One subsystem of Gut microbiome atlas model msp_0054, a genome-scale metabolic model of Bacteroides nordii (metagenomic species pangenome msp_0054): 47 reactions.
The model file names no subsystems; reactions are grouped by the subsystem or pathway that their identifiers have in BiGG, VMH, KEGG or MetaCyc, so a group may be only a fragment of its pathway.

- ATP + Acetyl-CoA + H2CO3 <-> ADP + Phosphate + H+ + Malonyl-CoA in the cytosol. Acetyl-CoA:carbon-dioxide ligase (ADP-forming) (EC 6.4.1.2), no gene assigned.
- Malonyl-CoA + ACP <-> CoA + Malonyl-acyl-carrierprotein- in the cytosol. malonyl-ACP:[acyl-carrier-protein] transferase (EC 2.3.1.0, 2.3.1.39, 2.3.1.85, 2.3.1.86), no gene assigned.
- H+ + Octanoyl-ACP + Malonyl-acyl-carrierprotein- -> CO2 + 3-oxodecanoyl-acp + ACP in the cytosol. Octanoyl-[acyl-carrier protein]:malonyl-[acyl-carrier-protein] (EC 2.3.1.41, 2.3.1.85, 2.3.1.86, 2.3.1.179, 2.3.1.180), no gene assigned.
- NADPH + H+ + 3-oxodecanoyl-acp -> NADP + (R)-3-Hydroxydecanoyl-[acyl-carrier protein] in the cytosol. (3R)-3-Hydroxydecanoyl-[acyl-carrier-protein]:NADP+ oxidoreductase (EC 1.1.1.100, 2.3.1.85, 2.3.1.86), no gene assigned.
- (R)-3-Hydroxydecanoyl-[acyl-carrier protein] <-> H2O + (2E)-Decenoyl-[acp] in the cytosol. (3R)-3-Hydroxybutanoyl-[acyl-carrier-protein] hydro-lyase (EC 2.3.1.85, 2.3.1.86, 4.2.1.58, 4.2.1.60, 4.2.1.61), no gene assigned.
- NADH + H+ + (2E)-Decenoyl-[acp] -> NAD + Decanoyl-ACP in the cytosol. Decanoyl-[acyl-carrier protein]:malonyl-CoA (EC 1.3.1.9, 2.3.1.86), no gene assigned.
- H+ + Decanoyl-ACP + Malonyl-acyl-carrierprotein- -> CO2 + 3-oxododecanoyl-acp + ACP in the cytosol. Decanoyl-[acyl-carrier protein]:malonyl-[acyl-carrier-protein] (EC 2.3.1.41, 2.3.1.85, 2.3.1.86, 2.3.1.179, 2.3.1.180), no gene assigned.
- NADPH + H+ + 3-oxododecanoyl-acp -> NADP + D-3-Hydroxydodecanoyl-[acp] in the cytosol. (3R)-3-Hydroxydodecanoyl-[acyl-carrier-protein]:NADP+ oxidoreductase (EC 1.1.1.100, 2.3.1.85, 2.3.1.86), no gene assigned.
- D-3-Hydroxydodecanoyl-[acp] <-> H2O + (2E)-Dodecenoyl-[acp] in the cytosol. (3R)-3-Hydroxybutanoyl-[acyl-carrier-protein] hydro-lyase (EC 2.3.1.85, 2.3.1.86, 4.2.1.58, 4.2.1.60, 4.2.1.61), no gene assigned.
- NADH + H+ + (2E)-Dodecenoyl-[acp] -> NAD + Dodecanoyl-ACP in the cytosol. Dodecanoyl-[acyl-carrier protein]:malonyl-CoA (EC 1.3.1.9, 2.3.1.86), no gene assigned.
- H+ + Dodecanoyl-ACP + Malonyl-acyl-carrierprotein- -> CO2 + 3-oxotetradecanoyl-acp + ACP in the cytosol. dodecanoyl-[acyl-carrier-protein]:malonyl-[acyl-carrier-protein] (EC 2.3.1.41, 2.3.1.85, 2.3.1.86, 2.3.1.179, 2.3.1.180), no gene assigned.
- NADPH + H+ + 3-oxotetradecanoyl-acp -> NADP + HMA in the cytosol. (3R)-3-Hydroxytetradecanoyl-[acyl-carrier-protein]:NADP+ (EC 1.1.1.100, 2.3.1.85, 2.3.1.86), no gene assigned.
- HMA <-> H2O + (2E)-Tetradecenoyl-[acp] in the cytosol. (3R)-3-Hydroxypalmitoyl-[acyl-carrier-protein] hydro-lyase (EC 2.3.1.85, 2.3.1.86, 4.2.1.61), no gene assigned.
- NADH + H+ + (2E)-Tetradecenoyl-[acp] -> NAD + Myristoyl-ACP in the cytosol. Tetradecanoyl-[acyl-carrier protein]:malonyl-CoA (EC 1.3.1.9, 2.3.1.86), no gene assigned.
- H+ + Myristoyl-ACP + Malonyl-acyl-carrierprotein- -> CO2 + 3-oxohexadecanoyl-acp + ACP in the cytosol. Tetradecanoyl-[acyl-carrier protein]:malonyl-[acyl-carrier-protein] (EC 2.3.1.41, 2.3.1.85, 2.3.1.86, 2.3.1.179, 2.3.1.180), no gene assigned.
- NADPH + H+ + 3-oxohexadecanoyl-acp -> NADP + R-3-hydroxypalmitoyl-acyl-carrierprotein- in the cytosol. (3R)-3-Hydroxypalmitoyl-[acyl-carrier-protein]:NADP+ oxidoreductase (EC 1.1.1.100, 2.3.1.85, 2.3.1.86), no gene assigned.
- R-3-hydroxypalmitoyl-acyl-carrierprotein- <-> H2O + (2E)-Hexadecenoyl-[acp] in the cytosol. (3R)-3-Hydroxypalmitoyl-[acyl-carrier-protein] hydro-lyase (EC 2.3.1.85, 2.3.1.86, 4.2.1.61), no gene assigned.
- NADH + H+ + (2E)-Hexadecenoyl-[acp] -> NAD + hexadecanoyl-acp in the cytosol. Hexadecanoyl-[acyl-carrier protein]:malonyl-CoA (EC 1.3.1.9, 2.3.1.86), no gene assigned.
- H2O + hexadecanoyl-acp -> H+ + Palmitate + ACP in the cytosol. Oleoyl-[acyl-carrier-protein] hydrolase (EC 2.3.1.85, 3.1.2.14), no gene assigned.
- ATP + CoA + H+ + Palmitate -> PPi + AMP + Palmitoyl-CoA in the cytosol. Palmitate:CoA ligase (AMP-forming) (EC 6.2.1.3), no gene assigned.
- NADPH + H+ + (2E)-Hexadecenoyl-[acp] -> NADP + hexadecanoyl-acp in the cytosol. Hexadecanoyl-[acyl-carrier protein:malonyl-CoA (EC 1.3.1.10, 2.3.1.85), no gene assigned.
- H2O + Myristoyl-ACP -> H+ + Myristic acid + ACP in the cytosol. fatty-acyl-ACP hydrolase (EC 3.1.2.14), no gene assigned.
- NADPH + H+ + (2E)-Tetradecenoyl-[acp] -> NADP + Myristoyl-ACP in the cytosol. Tetradecanoyl-[acyl-carrier protein]:malonyl-CoA (EC 1.3.1.10, 2.3.1.85), no gene assigned.
- H2O + Dodecanoyl-ACP -> H+ + ddca + ACP in the cytosol. Dodecanoyl-[acyl-carrier-protein] hydrolase (EC 3.1.2.21, 3.1.2.14), no gene assigned.
- NADPH + H+ + (2E)-Dodecenoyl-[acp] -> NADP + Dodecanoyl-ACP in the cytosol. Dodecanoyl-[acyl-carrier protein]: malonyl-CoA (EC 1.3.1.10, 2.3.1.85), no gene assigned.
- H2O + Decanoyl-ACP -> H+ + Decanoate + ACP in the cytosol. fatty-acyl-ACP hydrolase (EC 3.1.2.14, 3.1.2.-), no gene assigned.
- NADPH + H+ + (2E)-Decenoyl-[acp] -> NADP + Decanoyl-ACP in the cytosol. Decanoyl-[acyl-carrier protein]:malonyl-CoA (EC 1.3.1.10, 2.3.1.85), no gene assigned.
- H+ + Butyryl-ACP + Malonyl-acyl-carrierprotein- -> CO2 + 3-Oxohexanoyl-[acp] + ACP in the cytosol. butyryl-[acyl-carrier protein]:malonyl-[acyl-carrier-protein] (EC 2.3.1.41, 2.3.1.85, 2.3.1.86, 2.3.1.179, 2.3.1.180), no gene assigned.
- NADPH + H+ + 3-Oxohexanoyl-[acp] -> NADP + D-3-Hydroxyhexanoyl-[acp] in the cytosol. (3R)-3-Hydroxyhexanoyl-[acyl-carrier-protein]:NADP+ oxidoreductase (EC 1.1.1.100, 2.3.1.85, 2.3.1.86), no gene assigned.
- D-3-Hydroxyhexanoyl-[acp] <-> H2O + (2E)-Hexenoyl-[acp] in the cytosol. (3R)-3-Hydroxybutanoyl-[acyl-carrier-protein] hydro-lyase (EC 2.3.1.85, 2.3.1.86, 4.2.1.58), no gene assigned.
- NADH + H+ + (2E)-Hexenoyl-[acp] -> NAD + Hexanoyl-ACP in the cytosol. Hexanoyl-[acyl-carrier protein]:malonyl-CoA (EC 1.3.1.9, 2.3.1.86), no gene assigned.
- H+ + Hexanoyl-ACP + Malonyl-acyl-carrierprotein- -> CO2 + 3-oxooctanoyl-acp + ACP in the cytosol. hexanoyl-[acyl-carrier protein]:malonyl-[acyl-carrier-protein] (EC 2.3.1.41, 2.3.1.85, 2.3.1.86, 2.3.1.179, 2.3.1.180), no gene assigned.
- NADPH + H+ + 3-oxooctanoyl-acp -> NADP + (R)-3-Hydroxyoctanoyl-[acyl-carrier protein] in the cytosol. (3R)-3-Hydroxyoctanoyl-[acyl-carrier-protein]:NADP+ oxidoreductase (EC 1.1.1.100, 2.3.1.85, 2.3.1.86), no gene assigned.
- (R)-3-Hydroxyoctanoyl-[acyl-carrier protein] <-> H2O + (2E)-Octenoyl-[acp] in the cytosol. (3R)-3-Hydroxybutanoyl-[acyl-carrier-protein] hydro-lyase (EC 2.3.1.85, 2.3.1.86, 4.2.1.58, 4.2.1.59, 4.2.1.61), no gene assigned.
- NADH + H+ + (2E)-Octenoyl-[acp] -> NAD + Octanoyl-ACP in the cytosol. Octanoyl-[acyl-carrier protein]:malonyl-CoA (EC 1.3.1.9, 2.3.1.86), no gene assigned.
- H2O + Octanoyl-ACP -> H+ + octanoate + ACP in the cytosol. fatty-acyl-ACP hydrolase (EC 3.1.2.14, 3.1.2.-), no gene assigned.
- NADPH + H+ + (2E)-Octenoyl-[acp] -> NADP + Octanoyl-ACP in the cytosol. Octanoyl-[acyl-carrier protein]:malonyl-CoA (EC 1.3.1.10, 2.3.1.85), no gene assigned.
- NADPH + H+ + (2E)-Hexenoyl-[acp] -> NADP + Hexanoyl-ACP in the cytosol. Hexanoyl-[acyl-carrier protein]:oxoacyl- and enoyl-reducing and (EC 1.3.1.10, 2.3.1.85), no gene assigned.
- H+ + Malonyl-acyl-carrierprotein- + Acetyl-ACP -> CO2 + Acetoacetyl-ACP + ACP in the cytosol. Acyl-[acyl-carrier-protein]:malonyl-[acyl-carrier-protein] (EC 2.3.1.41, 2.3.1.85, 2.3.1.86, 2.3.1.179, 2.3.1.180), no gene assigned.
- NADP + (R)-3-Hydroxybutanoyl-[acyl-carrier protein] <-> NADPH + H+ + Acetoacetyl-ACP in the cytosol. (3R)-3-Hydroxybutanoyl-[acyl-carrier protein]:NADP+ oxidoreductase (EC 1.1.1.100, 2.3.1.85, 2.3.1.86), no gene assigned.
- (R)-3-Hydroxybutanoyl-[acyl-carrier protein] <-> H2O + But-2-enoyl-[acyl-carrier protein] in the cytosol. (3R)-3-Hydroxybutanoyl-[acyl-carrier-protein] hydro-lyase (EC 4.2.1.58), no gene assigned.
- NADH + H+ + But-2-enoyl-[acyl-carrier protein] -> NAD + Butyryl-ACP in the cytosol. Butyryl-[acyl-carrier protein]:malonyl-CoA (EC 1.3.1.9, 2.3.1.86), no gene assigned.
- NADPH + H+ + But-2-enoyl-[acyl-carrier protein] -> NADP + Butyryl-ACP in the cytosol. Butyryl-[acyl-carrier protein]:malonyl-CoA (EC 1.3.1.10), no gene assigned.
- H2O + Octadecenoyl-ACP -> H+ + Oleate + ACP in the cytosol. Oleoyl-[acyl-carrier-protein] hydrolase (EC 3.1.2.14), no gene assigned.
- NADPH + H+ + 3-Oxostearoyl-[acp] -> NADP + 3-Hydroxystearoyl-[acp] in the cytosol. 3oxoacyl-acp reductase (c18:0) (EC 1.1.1.100), no gene assigned.
- NADH + H+ + (2E)-Octadecenoyl-[acp] -> NAD + Stearoyl-[acyl-carrier protein] in the cytosol. rxn07579 (EC 1.3.1.-), no gene assigned.
- H2O + Octadecanoyl-ACP -> H+ + ocdca + ACP in the cytosol. fatty-acyl-ACP hydrolase (EC 3.1.2.14), no gene assigned.

Subsystem: Fatty acid biosynthesis